One subsystem of allOutput (diCenzo-GC/S_meliloti_pSymA_swapping), a genome-scale metabolic model of an organism or community that the file does not name: 3 reactions and 1 gene.
The model file names no subsystems; reactions are grouped by the subsystem or pathway that their identifiers have in BiGG, VMH, KEGG or MetaCyc, so a group may be only a fragment of its pathway.

1. salicylate,NADH:oxygen oxidoreductase, EC 1.14.13.1
   NADH + 2 H+ + O2 + 3-Methylsalicylate -> NAD + H2O + CO2 + 3-Methylcatechol  (cytosol)
   Genes: Annotated_BL225C.CDS.8252

2. salicylate,NADH:oxygen oxidoreductase, EC 1.14.13.1
   NADH + 2 H+ + O2 + 4-Hydroxymethylsalicylate -> NAD + H2O + CO2 + 4-Hydroxymethylcatechol  (cytosol)
   Genes: Annotated_BL225C.CDS.8252

3. salicylate,NADH:oxygen oxidoreductase, EC 1.14.13.1
   NADH + 2 H+ + O2 + m-Cresotic acid -> NAD + H2O + CO2 + 4-Methylcatechol  (cytosol)
   Genes: Annotated_BL225C.CDS.8252

Subsystem: Naphthalene degradation